Urea cycle in Lactobacillus brevis ATCC 367
Subsystem of AGORA2 Lactobacillus brevis ATCC 367, a genome-scale metabolic model of Lactobacillus brevis ATCC 367, version 2.01. It holds 3 reactions and 5 genes.
Reactions are grouped by the subsystem they have in other AGORA2 strains.

- N(2)-acetyl-L-ornithine + H2O <=> Acetate + Ornithine in the cytoplasm. Acetylornithine deacetylase, reversible (EC 3.5.1.14, 3.5.1.16), encoded by 387344.13.peg.190 or 387344.13.peg.2161 or 387344.13.peg.252 or 387344.13.peg.831.
- Carbamoyl phosphate + Ornithine <=> L-citrulline + H+ + phosphate in the cytoplasm. ornithine carbamoyltransferase (EC 2.1.3.3), encoded by 387344.13.peg.1921.
- L-Glutamate 5-semialdehyde => 1-Pyrroline-5-carboxylate + H2O + H+ in the cytoplasm. L-Glutamate 5-Semialdehyde Dehydratase (Spontaneous), no gene assigned.